AGORA2 Helicobacter pylori Lithuania75: Thiamine metabolism
Organism: Helicobacter pylori Lithuania75
7 reactions and 12 genes.
Reactions are grouped by the subsystem they have in other AGORA2 strains.

1. hydroxyethylthiazole kinase (HETZK), EC 2.7.1.50
   4-Methyl-5-(2-hydroxyethyl)-thiazole + ATP => 4-Methyl-5-(2-phosphoethyl)-thiazole + ADP + H+  (cytoplasm)
   Genes: WP_000910614.1 or HPLT_RS04135
   MetaNetX MNXR2946

2. thiamine-phosphate diphosphorylase (TMPPP), EC 2.5.1.3
   2-Methyl-4-amino-5-hydroxymethylpyrimidine diphosphate + 4-Methyl-5-(2-phosphoethyl)-thiazole + H+ => Diphosphate + Thiamin monophosphate  (cytoplasm)
   Genes: HPLT_RS04125
   MetaNetX MNXR55960

3. Thiamine-phosphate diphosphorylase (TMPPP_1)
   2-Methyl-4-amino-5-hydroxymethylpyrimidine diphosphate + 4-Methyl-5-[2-(phosphonooxy)ethyl]-1,3-thiazole-2-carboxylate + 2 H+ <=> CO2 + Diphosphate + Thiamin monophosphate  (cytoplasm)
   Genes: 907237.3.858_5.peg

4. hydroxymethylpyrimidine kinase (ATP) (HMPK1), EC 2.7.1.49
   4-Amino-5-hydroxymethyl-2-methylpyrimidine + ATP => 4-Amino-2-methyl-5-phosphomethylpyrimidine + ADP + H+  (cytoplasm)
   Genes: HPLT_RS04130
   MetaNetX MNXR2985

5. phosphomethylpyrimidine kinase (PMPK), EC 2.7.4.7
   4-Amino-2-methyl-5-phosphomethylpyrimidine + ATP => 2-Methyl-4-amino-5-hydroxymethylpyrimidine diphosphate + ADP  (cytoplasm)
   Genes: 907237.3.859_18.peg
   MetaNetX MNXR69768

6. thiazole phosphate synthesis (THZPSN)
   ATP + L-cysteine + 1-deoxy-D-xylulose 5-phosphate + L-tyrosine => 4-Hydroxy-benzyl alcohol + 4-Methyl-5-(2-phosphoethyl)-thiazole + L-alanine + AMP + CO2 + H2O + H+ + Diphosphate  (cytoplasm)
   Genes: unknown genes and (HPLT_RS06765 or HPLT_RS03975) and (HPLT_RS05005 or HPLT_RS01115 or WP_001147657.1)
   MetaNetX MNXR69971

7. Thiamin Pyrophosphokinase (Ec 2.7.6.2) (TMDPK)
   ATP + Thiamin => AMP + H+ + Thiamine diphosphate  (cytoplasm)
   Genes: HPLT_RS06280
   KEGG R00619; MetaNetX MNXR104886